Published model STM_v1_0: Oxidative Phosphorylation
Organism: Salmonella enterica subsp. enterica serovar Typhimurium str. LT2
54 reactions and 105 genes.
The model file names no subsystems; reactions are grouped by the subsystem or pathway that their identifiers have in BiGG, VMH, KEGG or MetaCyc, so a group may be only a fragment of its pathway.

reaction | equation | compartment | EC | gene rule | PMID
ATP synthase four protons for one ATP  periplasm | ADP [cytosol] + 4 H [periplasm] + Phosphate [cytosol] <-> ATP [cytosol] + H2O [cytosol] + 3 H [cytosol] | several | 3.6.3.14 | ((atpF and atpE and atpB) and (atpC and atpD and atpG and atpA and atpH)) or ((atpF and atpE and atpB) and (atpC and atpD and atpG and atpA and atpH) and atpI) | -
gamma butyrobetainyl CoA carnitine CoA transferase | gamma-butyrobetainyl-CoA + L-Carnitine <-> L-Carnitinyl-CoA + gamma-butyrobetaine | cytosol | 2.8.3.21 | caiB | -
carnitine CoA racemase | L-Carnitinyl-CoA <-> D-carnitinyl-CoA | cytosol | 5.1.1 | caiD | -
crotonobetainyl CoA carnitine CoA transferase | L-Carnitine + crotonobetainyl-CoA <-> L-Carnitinyl-CoA + crotonobetaine | cytosol | 2.8.3.21 | caiB | -
Carnityl CoA dehydratse | L-Carnitinyl-CoA <-> crotonobetainyl-CoA + H2O | cytosol | 4.2.1.149 | caiD | -
Crotonobetaine CoA Ligase | ATP + Coenzyme-A + crotonobetaine -> ADP + crotonobetainyl-CoA + Phosphate | cytosol | - | caiC | -
Carnitine CoA Ligase | ATP + Coenzyme-A + L-Carnitine -> ADP + L-Carnitinyl-CoA + Phosphate | cytosol | - | caiC | -
D Carnitine CoA Ligase | ATP + Coenzyme-A + D-Carnitine -> ADP + D-carnitinyl-CoA + Phosphate | cytosol | - | caiC | -
cytochrome oxidase bo3 ubiquinol 8 4 protons  periplasm | 4 H [cytosol] + 0.5 O2 [cytosol] + Ubiquinol-8 [cytosol] -> H2O [cytosol] + 4 H [periplasm] + Ubiquinone-8 [cytosol] | several | - | cyoD and cyoC and cyoB and cyoA | -
formate dehydrogenase quinone 8  periplasm | Formate [periplasm] + 2 H [cytosol] + Ubiquinone-8 [cytosol] -> CO2 [periplasm] + H [periplasm] + Ubiquinol-8 [cytosol] | several | - | (fdoI and fdoH and fdoG) or (fdnG and fdnH and fdnI) | -
glycerol 3 phosphate dehydrogenase ubiquinone 8 | Glycerol-3-phosphate + Ubiquinone-8 -> Dihydroxyacetone-phosphate + Ubiquinol-8 | cytosol | - | (glpA and glpB and glpC) or glpD | -
Glucose dehydrogenase ubiquinone 8 as acceptor  periplasm | D-Glucose [periplasm] + H2O [periplasm] + Ubiquinone-8 [cytosol] -> D-Gluconate [periplasm] + H [periplasm] + Ubiquinol-8 [cytosol] | several | - | yliI or gcd | -
D lactate dehydrogenase | D-Lactate + Ubiquinone-8 -> Pyruvate + Ubiquinol-8 | cytosol | - | dld | -
pyruvate oxidase | H2O + Pyruvate + Ubiquinone-8 -> Acetate + CO2 + Ubiquinol-8 | cytosol | - | poxB | -
L Lactate dehydrogenase ubiquinone | L-Lactate + Ubiquinone-8 -> Pyruvate + Ubiquinol-8 | cytosol | 1.1.2.3 | lldD | -
Nitrate reductase Ubiquinol 8  periplasm | 2 H [cytosol] + Nitrate [cytosol] + Ubiquinol-8 [cytosol] -> H2O [cytosol] + 2 H [periplasm] + Nitrite [cytosol] + Ubiquinone-8 [cytosol] | several | - | (narV and narW and narY and narZ) or (narG and narH and narJ and narI) | -
nitrite Reductase NADH | 5 H + 3 Nicotinamide-adenine-dinucleotide--reduced + Nitrite -> 2 H2O + 3 Nicotinamide-adenine-dinucleotide + Ammonium | cytosol | 1.7.1.15, 1.7.1.4 | nirB and nirD | -
NAD transhydrogenase | Nicotinamide-adenine-dinucleotide + Nicotinamide-adenine-dinucleotide-phosphate--reduced -> Nicotinamide-adenine-dinucleotide--reduced + Nicotinamide-adenine-dinucleotide-phosphate | cytosol | 1.6.1.1, 1.6.1.2, 1.6.1.3 | udhA or (pntB and pntA) | -
NADH dehydrogenase menaquinone 8 0 protons | H + Menaquinone-8 + Nicotinamide-adenine-dinucleotide--reduced -> Menaquinol-8 + Nicotinamide-adenine-dinucleotide | cytosol | - | ndh | -
Nitrate reductase Menaquinol 8  periplasm | 2 H [cytosol] + Menaquinol-8 [cytosol] + Nitrate [cytosol] -> H2O [cytosol] + 2 H [periplasm] + Menaquinone-8 [cytosol] + Nitrite [cytosol] | several | - | (narV and narW and narY and narZ) or (narG and narH and narJ and narI) | -
Formate Dehydrogenase menaquinone 8  periplasm | Formate [periplasm] + 2 H [cytosol] + Menaquinone-8 [cytosol] -> CO2 [periplasm] + H [periplasm] + Menaquinol-8 [cytosol] | several | - | (fdnG and fdnH and fdnI) or (fdoI and fdoH and fdoG) | -
quinol monooxygenase menaquinol 8 | Menaquinol-8 + 2 O2 -> 2 H + Menaquinone-8 + 2 Superoxide-anion | cytosol | - | ygiN | -
glycerol 3 phosphate dehydrogenase menaquinone 8 | Glycerol-3-phosphate + Menaquinone-8 -> Dihydroxyacetone-phosphate + Menaquinol-8 | cytosol | - | glpA and glpB and glpC | -
Trimethylamine N oxide reductase menaquinol 8  periplasm | H [periplasm] + Menaquinol-8 [cytosol] + Trimethylamine-N-oxide [periplasm] -> H2O [periplasm] + Menaquinone-8 [cytosol] + trimethylamine [periplasm] | several | - | torC and torA | -
L Lactate dehydrogenase menaquinone | L-Lactate + Menaquinone-8 -> Menaquinol-8 + Pyruvate | cytosol | 1.1.2.3 | lldD | -
cytochrome oxidase bd menaquinol 8 2 protons  periplasm | 2 H [cytosol] + Menaquinol-8 [cytosol] + 0.5 O2 [cytosol] -> H2O [cytosol] + 2 H [periplasm] + Menaquinone-8 [cytosol] | several | - | STM1792 and STM1793 | -
NADH dehydrogenase menaquinone 8 3 protons  periplasm | 4 H [cytosol] + Menaquinone-8 [cytosol] + Nicotinamide-adenine-dinucleotide--reduced [cytosol] -> 3 H [periplasm] + Menaquinol-8 [cytosol] + Nicotinamide-adenine-dinucleotide [cytosol] | several | 1.6.5.3 | STM2316.S and nuoM and nuoL and nuoK and nuoJ and nuoI and nuoH and STM2323.S and nuoF and nuoE and nuoC and nuoB and nuoA | -
Tetrathionate Dehydrogenase menaquinone 8  periplasm | Menaquinol-8 [cytosol] + Tetrathionate [periplasm] -> 2 H [periplasm] + Menaquinone-8 [cytosol] + 2 Thiosulfate [periplasm] | several | - | ttrA and ttrB and ttrC | -
NADPH Quinone Reductase Menaquinone 8 | H + Menaquinone-8 + Nicotinamide-adenine-dinucleotide-phosphate--reduced -> Menaquinol-8 + Nicotinamide-adenine-dinucleotide-phosphate | cytosol | - | mdaB | -
Thiosulfate Dehydrogenase menaquinone 8  periplasm | 2 H [periplasm] + Menaquinol-8 [cytosol] + Thiosulfate [periplasm] -> Hydrogen-sulfide [periplasm] + 2 H [cytosol] + Menaquinone-8 [cytosol] + Sulfite [periplasm] | several | - | phsA and phsB and phsC | -
Hydrogenase menaquinone8 2 protons  periplasm | H2 [cytosol] + 2 H [cytosol] + Menaquinone-8 [cytosol] -> 2 H [periplasm] + Menaquinol-8 [cytosol] | several | - | (STM1786 and STM1787 and STM1788) or (hybC and hypO) or (STM1538 and STM1539) | -
Dimethyl sulfoxide reductase Menaquinol 8 | Dimethyl-sulfoxide [periplasm] + Menaquinol-8 [cytosol] -> Dimethyl-sulfide [periplasm] + H2O [periplasm] + Menaquinone-8 [cytosol] | several | - | (STM1499 and STM1498 and STM1497 and STM1496) or (dmsA and dmsB and dmsC) or (STM4305.S and STM4306 and STM4307) or (STM2528 and STM2530 and STM2529) | -
Trithionate Reductase | Menaquinol-8 [cytosol] + Trithionate [periplasm] -> 4 H [cytosol] + Menaquinone-8 [cytosol] + Sulfite [periplasm] + Thiosulfate [periplasm] | several | - | ttrA and ttrC and ttrB | -
Thiosulfate Dehydrogenase Demethylmenaquinol 8  periplasm | 2-Demethylmenaquinol-8 [cytosol] + 2 H [periplasm] + Thiosulfate [periplasm] -> 2-Demethylmenaquinone-8 [cytosol] + Hydrogen-sulfide [periplasm] + 2 H [cytosol] + Sulfite [periplasm] | several | - | phsA and phsB and phsC | -
glycerol 3 phosphate dehydrogenase demethylmenaquinone 8 | 2-Demethylmenaquinone-8 + Glycerol-3-phosphate -> 2-Demethylmenaquinol-8 + Dihydroxyacetone-phosphate | cytosol | 1.1.99.5 | glpA and glpB and glpC | -
Trimethylamine N oxide reductase demethylmenaquinol 8  periplasm | 2-Demethylmenaquinol-8 [cytosol] + H [periplasm] + Trimethylamine-N-oxide [periplasm] -> 2-Demethylmenaquinone-8 [cytosol] + H2O [periplasm] + trimethylamine [periplasm] | several | - | torC and torA | -
NADH dehydrogenase demethylmenaquinone 8 3 protons  periplasm | 2-Demethylmenaquinone-8 [cytosol] + 4 H [cytosol] + Nicotinamide-adenine-dinucleotide--reduced [cytosol] -> 2-Demethylmenaquinol-8 [cytosol] + 3 H [periplasm] + Nicotinamide-adenine-dinucleotide [cytosol] | several | 1.6.5.3 | STM2316.S and nuoM and nuoL and nuoK and nuoJ and nuoI and nuoH and STM2323.S and nuoF and nuoE and nuoC and nuoB and nuoA | -
Tetrathionate Dehydrogenase Demethylmenaquinol 8 periplasm | 2-Demethylmenaquinol-8 [cytosol] + Tetrathionate [periplasm] -> 2-Demethylmenaquinone-8 [cytosol] + 2 H [periplasm] + 2 Thiosulfate [periplasm] | several | - | ttrA and ttrB and ttrC | -
NADH dehydrogenase demethylmenaquinone 8 0 protons | 2-Demethylmenaquinone-8 + H + Nicotinamide-adenine-dinucleotide--reduced -> 2-Demethylmenaquinol-8 + Nicotinamide-adenine-dinucleotide | cytosol | - | ndh | -
Dimethyl sulfoxide reductase Demethylmenaquinol 8 | 2-Demethylmenaquinol-8 [cytosol] + Dimethyl-sulfoxide [periplasm] -> 2-Demethylmenaquinone-8 [cytosol] + Dimethyl-sulfide [periplasm] + H2O [periplasm] | several | - | (dmsA and dmsB and dmsC) or (STM4305.S and STM4306 and STM4307) or (STM2528 and STM2530 and STM2529) | -
NADPH Quinone Reductase 2 Demethylmenaquinone 8 | 2-Demethylmenaquinone-8 + H + Nicotinamide-adenine-dinucleotide-phosphate--reduced -> 2-Demethylmenaquinol-8 + Nicotinamide-adenine-dinucleotide-phosphate | cytosol | - | mdaB | -
NAD P transhydrogenase periplasm | 2 H [periplasm] + Nicotinamide-adenine-dinucleotide--reduced [cytosol] + Nicotinamide-adenine-dinucleotide-phosphate [cytosol] -> 2 H [cytosol] + Nicotinamide-adenine-dinucleotide [cytosol] + Nicotinamide-adenine-dinucleotide-phosphate--reduced [cytosol] | several | 1.6.1.1 | pntB and pntA | -
NADPH Quinone Reductase Ubiquinone 8 | H + Nicotinamide-adenine-dinucleotide-phosphate--reduced + Ubiquinone-8 -> Nicotinamide-adenine-dinucleotide-phosphate + Ubiquinol-8 | cytosol | - | mdaB | -
thioredoxin reductase NADPH | H + Nicotinamide-adenine-dinucleotide-phosphate--reduced + Oxidized-thioredoxin -> Nicotinamide-adenine-dinucleotide-phosphate + Reduced-thioredoxin | cytosol | 1.6.4.5, 1.8.1.9 | (trxA and (trxB and trxB)) or trxC | -
Hydrogenase Demethylmenaquinone 8 2 protons  periplasm | 2-Demethylmenaquinone-8 [cytosol] + H2 [cytosol] + 2 H [cytosol] -> 2-Demethylmenaquinol-8 [cytosol] + 2 H [periplasm] | several | 1.18.99.1 | (STM1786 and STM1787 and STM1788) or (hybC and hypO) or (STM1538 and STM1539) | -
Thiosulfate Dehydrogenase ubiquinone 8  periplasm | 2 H [periplasm] + Ubiquinol-8 [cytosol] + Thiosulfate [periplasm] -> Hydrogen-sulfide [periplasm] + 2 H [cytosol] + Ubiquinone-8 [cytosol] + Sulfite [periplasm] | several | - | phsA and phsB and phsC | -
NADH dehydrogenase ubiquinone 8 3 protons  periplasm | 4 H [cytosol] + Nicotinamide-adenine-dinucleotide--reduced [cytosol] + Ubiquinone-8 [cytosol] -> 3 H [periplasm] + Nicotinamide-adenine-dinucleotide [cytosol] + Ubiquinol-8 [cytosol] | several | 1.6.5.3 | STM2316.S and nuoM and nuoL and nuoK and nuoJ and nuoI and nuoH and STM2323.S and nuoF and nuoE and nuoC and nuoB and nuoA | -
NADH dehydrogenase ubiquinone 8 | H + Nicotinamide-adenine-dinucleotide--reduced + Ubiquinone-8 -> Nicotinamide-adenine-dinucleotide + Ubiquinol-8 | cytosol | - | ndh | -
quinol monooxygenase Ubiquinol 8 | 2 O2 + Ubiquinol-8 -> 2 H + 2 Superoxide-anion + Ubiquinone-8 | cytosol | - | ygiN | -
succinate dehydrogenase irreversible | Ubiquinone-8 + Succinate -> Fumarate + Ubiquinol-8 | cytosol | - | sdhC and sdhD and sdhA and sdhB | -
cytochrome oxidase bd ubiquinol 8 2 protons  periplasm | 2 H [cytosol] + 0.5 O2 [cytosol] + Ubiquinol-8 [cytosol] -> H2O [cytosol] + 2 H [periplasm] + Ubiquinone-8 [cytosol] | several | - | (STM1792 and STM1793) or (cydA and cydB) | -
Tetrathionate Dehydrogenase ubiquinone 8  periplasm | Ubiquinol-8 [cytosol] + Tetrathionate [periplasm] -> 2 H [periplasm] + Ubiquinone-8 [cytosol] + 2 Thiosulfate [periplasm] | several | - | ttrA and ttrB and ttrC | -
hydrogenase ubiquinone 8 2 protons  periplasm | H2 [cytosol] + 2 H [cytosol] + Ubiquinone-8 [cytosol] -> 2 H [periplasm] + Ubiquinol-8 [cytosol] | several | - | (STM1786 and STM1787 and STM1788) or (hybC and hypO) or (hycG and hycF and hycE and hycD and hycC and hycB) or (STM1538 and STM1539) | -
Trithionate Reductase | Ubiquinol-8 [cytosol] + Trithionate [extracellular] -> 4 H [cytosol] + Ubiquinone-8 [cytosol] + Sulfite [extracellular] + Thiosulfate [extracellular] | several | - | ttrA and ttrC and ttrB | -

Genes: atpF, atpE, atpB, atpC, atpD, atpG, atpA, atpH, atpI, caiB, caiC, caiD, cyoD, cyoC, cyoB, cyoA, fdoI, fdoH, fdoG, fdnG, fdnH, fdnI, glpA, glpB, glpC, glpD, yliI, gcd, dld, lldD, ndh, STM2316.S, nuoM, nuoL, nuoK, nuoJ, nuoI, nuoH, STM2323.S, nuoF, nuoE, nuoC, nuoB, nuoA, mdaB, udhA, pntB, pntA, narV, narW, narY, narZ, narG, narH, narJ, narI, nirB, nirD, poxB, ygiN, sdhC, sdhD, sdhA, sdhB, torC, torA, trxA, trxB, trxC, STM1792, STM1793, cydA, cydB, ttrA, ttrB, ttrC, phsA, phsB, phsC, STM1786, STM1787, STM1788, hybC, hypO, hycG, hycF, hycE, hycD, hycC, hycB, STM1538, STM1539, STM1499, STM1498, STM1497, STM1496, dmsA, dmsB, dmsC, STM4305.S, STM4306, STM4307, STM2528, STM2530, STM2529